Exchange and demand reactions in Mycolicibacterium chubuense NBB4
Subsystem of KBase model GCF_000266905.1, a genome-scale metabolic model of Mycolicibacterium chubuense NBB4. It holds 98 reactions.

Boundary reactions, extracellular space, leaves the system: Gly-Gln; ARSENOBETAINE; Amylotriose; BET; Gly-Cys; GABA; Cytosine; D-Mannitol; Sulfoacetate; hexanesulfonate; Gly-Met; Taurine; Spermidine; Maltohexaose; L-Cysteate; gly-asp-L; N-Acetyl-D-glucosamine; Gly-Phe; Glycerol-3-phosphate; Isethionate; Thiamin; Sorbitol; Hg2+; Sucrose; Maltose; Nitrite; MOPS; Ala-His; Uracil; Ursin; Cys-Gly; H2S2O3; L-Glutamine; Ala-Gln; L-Valine; Cd2+; L-alanylglycine; Ala-Leu; GLUM; L-Arabinose; Pb; Allantoin; Arsenate; CO2; Gly-Tyr; Galactose; methanesulfonate; ala-L-asp-L; Gly-Leu; ala-L-glu-L; L-Lysine; Nitrate; gly-glu-L; met-L-ala-L; Xylose; Aminoethanol; L-Leucine; 4-Hydroxy-benzylalcohol; Arsenite; gly-pro-L; PPi; Putrescine; TRHL; L-Inositol; L-Proline; ethanesulfonate; Salicin; L-Isoleucine; Dulcose; D-Mannose; HYXN; butanesulfonate; Formate; ala-L-Thr-L; Fe(III)dicitrate; gly-asn-L; Citrate; D-Fructose.
Boundary reactions, extracellular space, both ways: Ca2+; O2; H+; Sulfate; Cl-; Mn2+; fe3; K+; Co2+; Phosphate; Cu2+; Zn2+; Mg; D-Glucose; NH3; Na+; H2O.
Boundary reactions, cytosol, leaves the system: Biomass; glycogen(n-1); S-Adenosyl-4-methylthio-2-oxobutanoate.